3-chlorocatechol degradation I (ortho) in an organism or community that the file does not name
Subsystem of GCA_000297775.1 (dienerlab/2026_strain_course), a genome-scale metabolic model of an organism or community that the file does not name. It holds 3 reactions and 2 genes.

1. 3-oxoadipate:NAD+ oxidoreductase (rxn02141_c0), EC 1.3.1.32
   H+ + NADH + Maleylacetate -> NAD + 3-Oxoadipate  (cytosol)
   Genes: JH815515_1_68 or JH815516_1_188
   KEGG R02988; MetaNetX MNXR107871

2. 3-oxoadipate:NADP+ oxidoreductase (rxn02142_c0), EC 1.3.1.32
   H+ + NADPH + Maleylacetate -> NADP + 3-Oxoadipate  (cytosol)
   Genes: JH815515_1_68 or JH815516_1_188
   KEGG R02989; MetaNetX MNXR107872

3. maleylacetate reductase (rxn16086_c0), EC 1.3.1.32
   H+ + NADH + 5-Methylmaleylacetate -> NAD + 2-Methyl-3-oxoadipate  (cytosol)
   Genes: JH815515_1_68 or JH815516_1_188